One subsystem of 290847.5 (emmamglass/PATHGENN), a genome-scale metabolic model of Helicobacter pylori 51: 6 reactions and 5 genes.
The model file names no subsystems; reactions are grouped by the subsystem or pathway that their identifiers have in BiGG, VMH, KEGG or MetaCyc, so a group may be only a fragment of its pathway.
The model names genes by KEGG entries, such as hpd:KHP_0720. These are probably homologs, not this organism's own genes.

1. 6-Carboxyhexanoyl-Coa:L-Alanine C-Carboxyhexanoyltransferase (Decarboxylating), EC 2.3.1.47
   L-Alanine + Pimeloyl-CoA + H+ <=> 8-Amino-7-oxononanoate + CoA + CO2  (cytosol)
   Genes: hpd:KHP_0720

2. 7,8-diaminonanoate transaminase, EC 2.6.1.62
   S-Adenosyl-L-methionine + 8-Amino-7-oxononanoate <=> S-Adenosyl-4-methylthio-2-oxobutanoate + 7-8-Diaminononanoate  (cytosol)
   Genes: hpd:KHP_0909

3. 7,8-Diaminononanoate:carbon-dioxide cyclo-ligase, EC 6.3.3.3
   7-8-Diaminononanoate + ATP + CO2 => Dethiobiotin + ADP + Phosphate + 3 H+  (cytosol)
   Genes: hpd:KHP_1252

4. Biotin:CoA ligase (AMP-forming), EC 6.2.1.11, 6.3.4.10, 6.3.4.11
   BIOT + ATP => Biotinyl-5-AMP + PPi  (cytosol)
   Genes: hpd:KHP_1038

5. Biotinyl-5'-AMP:apo-[carboxylase] ligase (AMP-forming), EC 6.3.4.10, 6.3.4.11, 6.3.4.15
   Apo-[carboxylase] + Biotinyl-5-AMP <=> Holo-[carboxylase] + AMP + 2 H+  (cytosol)
   Genes: hpd:KHP_1038

6. S-Adenosyl-L-Methionine:Malonyl-Coa O-Methyltransferase, EC 2.1.1.197
   S-Adenosyl-L-methionine + Malonyl-CoA <=> Malonyl-CoA methyl ester + S-Adenosyl-homocysteine  (cytosol)
   Genes: hpd:KHP_1150

Subsystem: Biotin metabolism